Biotin metabolism in Desulfolucanica intricata
Subsystem of 1285191.0 (lanl/friendlyNets), a genome-scale metabolic model of Desulfolucanica intricata. It holds 4 reactions and 3 genes.
The model file names no subsystems; reactions are grouped by the subsystem or pathway that their identifiers have in BiGG, VMH, KEGG or MetaCyc, so a group may be only a fragment of its pathway.

1. Biotin:CoA ligase (AMP-forming), EC 6.2.1.11, 6.3.4.10, 6.3.4.11
   BIOT + ATP => PPi + Biotinyl-5-AMP  (cytosol)
   Genes: WP_066634362.1

2. Biotinyl-5'-AMP:apo-[carboxylase] ligase (AMP-forming), EC 6.3.4.10, 6.3.4.11, 6.3.4.15
   Biotinyl-5-AMP + Apo-[carboxylase] <=> AMP + H+ + Holo-[carboxylase]  (cytosol)
   Genes: WP_066634362.1

3. S-Adenosyl-L-methionine:8-amino-7-oxononanoate aminotransferase, EC 2.6.1.62
   8-Amino-7-oxononanoate + S-Adenosyl-L-methionine <=> 7-8-Diaminononanoate + S-Adenosyl-4-methylthio-2-oxobutanoate  (cytosol)
   Genes: WP_066635121.1

4. 7,8-Diaminononanoate:carbon-dioxide cyclo-ligase, EC 6.3.3.3
   ATP + CO2 + 7-8-Diaminononanoate => Dethiobiotin + ADP + Phosphate + 3 H+  (cytosol)
   Genes: WP_274428801.1